One subsystem of AGORA2 Salmonella enterica subsp enterica serovar Newport str CVM 35199, a genome-scale metabolic model of Salmonella enterica subsp enterica serovar Newport str CVM 35199, version 2.01: 19 reactions and 26 genes.

reaction | equation | compartment | EC | gene rule | PMID
ATP phosphoribosyltransferase | ATP + 5-Phospho-alpha-D-ribose 1-diphosphate -> Diphosphate + 1-(5-Phosphoribosyl)-ATP | cytosol | 2.4.2.17 | 789643.3.730_1.peg | -
phosphoribosyl-ATP pyrophosphatase | H2O + 1-(5-Phosphoribosyl)-ATP -> H+ + Diphosphate + 1-(5-Phosphoribosyl)-AMP | cytosol | 3.6.1.31 | 789643.3.737_5_4.peg | -
phosphoribosyl-AMP cyclohydrolase | H2O + 1-(5-Phosphoribosyl)-AMP -> 1-(5-Phosphoribosyl)-5-[(5-phosphoribosylamino)methylideneamino]imidazole-4-carboxamide | cytosol | 3.5.4.19 | 789643.3.737_5_4.peg | -
1-(5-phosphoribosyl)-5-[(5-phosphoribosylamino)methylideneamino)imidazole-4-carboxamide isomerase | 1-(5-Phosphoribosyl)-5-[(5-phosphoribosylamino)methylideneamino]imidazole-4-carboxamide <-> 5-[(5-phospho-1-deoxyribulos-1-ylamino)methylideneamino]-1-(5-phosphoribosyl)imidazole-4-carboxamide | cytosol | 5.3.1.16 | 789643.3.735_6.peg | -
Imidazole-glycerol-3-phosphate synthase | L-glutamine + 5-[(5-phospho-1-deoxyribulos-1-ylamino)methylideneamino]-1-(5-phosphoribosyl)imidazole-4-carboxamide -> 5-Amino-1-(5-Phospho-D-ribosyl)imidazole-4-carboxamide + D-erythro-1-(Imidazol-4-yl)glycerol 3-phosphate + L-glutamate + H+ | cytosol | 2.4.2.- | 789643.3.734_7.peg | -
imidazoleglycerol-phosphate dehydratase | D-erythro-1-(Imidazol-4-yl)glycerol 3-phosphate -> H2O + 3-(Imidazol-4-yl)-2-oxopropyl phosphate | cytosol | 4.2.1.19 | 789643.3.733_11_8.peg | -
Histidinol-phosphate aminotransferase (EC 2.6.1.9) | 2-Oxoglutarate + L-Histidinol phosphate <-> L-glutamate + 3-(Imidazol-4-yl)-2-oxopropyl phosphate | cytosol | 2.6.1.9 | 789643.3.732_9.peg | -
histidinol-phosphatase | H2O + L-Histidinol phosphate -> L-Histidinol + phosphate | cytosol | 3.1.3.15 | 789643.3.733_11_8.peg | -
histidinol dehydrogenase | H2O + L-Histidinol + 2 NAD+ -> 3 H+ + L-histidine + 2 NADH | cytosol | 1.1.1.23 | 789643.3.731_15.peg | -
Histidase | L-histidine -> Ammonium + Urocanate | cytosol | 4.3.1.3 | WP_001095242.1 or SEEN199_RS28615 | -
Urocanase | H2O + Urocanate -> 4-Imidazolone-5-propanoate | cytosol | 4.2.1.49 | WP_001115209.1 or SEEN199_RS28610 | -
Imidazolonepropionase | 4-Imidazolone-5-propanoate + H2O -> N-Formimidoyl-L-glutamate + H+ | cytosol | 3.5.2.7 | WP_001249482.1 or SEEN199_RS28595 | -
formimidoylglutamase | N-Formimidoyl-L-glutamate + H2O + H+ -> Formamide + L-glutamate | cytosol | 3.5.3.8 | SEEN199_RS28600 or SEEN199_RS24825 | -
Histidine Decarboxylase | H+ + L-histidine -> CO2 + Histamine | cytosol | 4.1.1.22, 4.1.1.28 | SEEN199_RS25460 or WP_001005548.1 | -
L-histidinol:NAD+ oxidoreductase | L-Histidinol + NAD+ <-> H+ + L-Histidinal + NADH | cytosol | - | (WP_000009611.1 or SEEN199_RS27675) or (WP_000009611.1 or SEEN199_RS27675) | -
L-histidinal:NAD+ oxidoreductase | H2O + L-Histidinal + NAD+ -> 2 H+ + L-histidine + NADH | cytosol | - | (WP_000009611.1 or SEEN199_RS27675) or (SEEN199_RS27675 or WP_000009611.1) | -
Imidazole Acetaldeyde Dehydrogenase | H2O + imidazole-4-acetaldehyde + NAD+ -> 2 H+ + imidazol-4-ylacetate + NADH | cytosol | 1.2.1.3 | WP_000153505.1 or WP_001097672.1 or WP_000183985.1 or SEEN199_RS33100 | -
iad[c] amidohydrolase | H2O + Indole-3-acetamide -> indole-3-acetate + Ammonium | cytosol | 3.5.1.4 | SEEN199_RS35260 or SEEN199_RS36780 | -
N-Formyl-L-aspartate amidohydrolase | H2O + N-Formyl-L-aspartate <-> L-aspartate + Formate | cytosol | - | SEEN199_RS45975 | -

Subsystem: Histidine metabolism